One subsystem of Generated by homology with MetaCyc database (JunGeng/Microbiota-D3), a genome-scale metabolic model of Hoylesella buccalis ATCC 35310: 8 reactions and 8 genes.

reaction | equation | compartment | EC | gene rule | PMID
glyceraldehyde-3-phosphate dehydrogenase;NAD-dependent glyceraldehyde-3-phosphate dehydrogenase;NAD+-dependent glyceraldehyde-3-phosphate dehydrogenase;glyceraldehyde 3-phosphate dehydrogenase | D-glyceraldehyde 3-phosphate + NAD+ + phosphate <=> 3-phospho-D-glyceroyl-phosphate + NADH + H+ | system | 1.2.1.12 | gap [WP_004348308.1] | -
phosphoglycerate kinase;3-phosphoglycerate kinase | ATP + 3-phospho-D-glycerate <=> ADP + 3-phospho-D-glyceroyl-phosphate | system | 2.7.2.3 | WP_004350367.1 | -
6-phosphofructokinase;6-phosphofructose kinase | ATP + beta-D-fructofuranose 6-phosphate => ADP + beta-D-fructose 1,6-bisphosphate + H+ | system | 2.7.1.11 | WP_004350466.1 | -
diphosphate:fructose-6-phosphate 1-phosphotransferase;diphosphatemdashfructose-6-phosphate 1-phosphotransferase | beta-D-fructofuranose 6-phosphate + diphosphate <=> beta-D-fructose 1,6-bisphosphate + H+ + phosphate | system | 2.7.1.90 | WP_004350381.1 | -
2,3-bisphosphoglycerate-independent phosphoglycerate mutase;2,3-bisphosphoglycerate-dependent phosphoglycerate mutase;cofactor-independent phosphoglycerate mutase | 2-phospho-D-glycerate <=> 3-phospho-D-glycerate | system | 5.4.2.12 | WP_040562678.1 | -
enolase;phosphoglycerate enolase;phosphopyruvate hydratase | 2-phospho-D-glycerate <=> phosphoenolpyruvate + H2O | system | 4.2.1.11 | WP_004348729.1 | -
pyruvate kinase | ADP + phosphoenolpyruvate + H+ => ATP + pyruvate | system | 2.7.1.40 | WP_004347687.1 | -
triose phosphate isomerase;D-glyceraldehyde-3-phosphate aldose-ketose-isomerase;triosephosphate isomerase;triose-phosphate isomerase | D-glyceraldehyde 3-phosphate <=> glycerone phosphate | system | 5.3.1.1 | WP_004348516.1 | -

Subsystem: glycolysis IV (plant cytosol)